photorespiration, glycine synthesis in Arabidopsis thaliana
Subsystem of ArabidopsisCoreModel (emilpaulitz/PCM), a genome-scale metabolic model of Arabidopsis thaliana. It holds 4 reactions and 3 genes.

1. Glu:GLX aminotransferase (arm) (arm_GGAT_p)
   Glyoxylate + L-Glutamate => pmet_GGAT  (peroxisome)
   Genes: GGT1 [AT1G23310] or AOAT2 [AT1G70580]

2. Glu:GLX aminotransferase (No1) (GGAT_pNo1)
   pmet_GGAT [peroxisome] + 1.917e-06 prot_Q9LR30 [cytosol] => Glycine [peroxisome] + 2-Oxoglutarate [peroxisome]
   Genes: GGT1 [AT1G23310]

3. Glu:GLX aminotransferase (No2) (GGAT_pNo2)
   pmet_GGAT [peroxisome] + 1.917e-06 prot_Q9S7E9 [cytosol] => Glycine [peroxisome] + 2-Oxoglutarate [peroxisome]
   Genes: AOAT2 [AT1G70580]

4. Ser:GLX aminotransferase (No1) (SGAT_pNo1)
   Glyoxylate [peroxisome] + L-Serine [peroxisome] + 8.6806e-05 prot_Q56YA5 [cytosol] => Glycine [peroxisome] + Hydroxypyruvate [peroxisome]
   Genes: AGT [AT2G13360]

Genes: GGT1, AOAT2, AGT